Cardiolipin Biosynthesis CL(i-12:0/a-25:0/i-17:0/a-21:0) (SMP0050939, PW051847)

Organism: Homo sapiens
Category: Disease

Description
Cardiolipin (CL) is an important component of the inner mitochondrial membrane where it constitutes about 20% of the total lipid composition. It is essential for the optimal function of numerous enzymes that are involved in mitochondrial energy metabolism. (Wikipedia) Cardiolipin biosynthesis occurs mainly in the mitochondria, but there also exists an alternative synthesis route for CDP-diacylglycerol that takes place in the endoplasmic reticulum. This second route may supplement this pathway. All membrane-localized enzymes are coloured dark green in the image. First, dihydroxyacetone phosphate (or glycerone phosphate) from glycolysis is used by the cytosolic enzyme glycerol-3-phosphate dehydrogenase [NAD(+)] to synthesize sn-glycerol 3-phosphate. Second, the mitochondrial outer membrane enzyme glycerol-3-phosphate acyltransferase esterifies an acyl-group to the sn-1 position of sn-glycerol 3-phosphate to form 1-acyl-sn-glycerol 3-phosphate (lysophosphatidic acid or LPA). Third, the enzyme 1-acyl-sn-glycerol-3-phosphate acyltransferase converts LPA into phosphatidic acid (PA or 1,2-diacyl-sn-glycerol 3-phosphate) by esterifying an acyl-group to the sn-2 position of the glycerol backbone. PA is then transferred to the inner mitochondrial membrane to continue cardiolipin synthesis. Fourth, magnesium-dependent phosphatidate cytidylyltransferase catalyzes the conversion of PA into CDP-diacylglycerol. Fifth, CDP-diacylglycerol--glycerol-3-phosphate 3-phosphatidyltransferase synthesizes phosphatidylglycerophosphate (PGP). Sixth, phosphatidylglycerophosphatase and protein-tyrosine phosphatase dephosphorylates PGP to form phosphatidylglycerol (PG). Last, cardiolipin synthase catalyzes the synthesis of cardiolipin by transferring a phosphatidyl group from a second CDP-diacylglycerol to PG. It requires a divalent metal cation cofactor. Newly synthesized cardiolipins undergo remodeling, a process carried out by the enzyme tafazzin. A mutated tafazzin gene disrupts this post-synthetic remodeling and causes Barth syndrome (BTHS), an X-linked human disease (PMID: 16973164). BTHS patients seem to lack acyl specificity and consequently, many potential cardiolipin species can exist (PMID: 16226238).

Reactions
1. NADH + Dihydroxyacetone phosphate + Hydrogen Ion => NAD + Glycerol 3-phosphate; enzyme: Glycerol-3-phosphate dehydrogenase [NAD(+)], cytoplasmic (GPD1)
2. Isododecanoyl-CoA + Glycerol 3-phosphate => Coenzyme A + LPA(i-12:0/0:0); enzyme: Glycerol-3-phosphate acyltransferase 1, mitochondrial (GPAM)
3. LPA(i-12:0/0:0) + Anteisopentacosanoyl-CoA => Coenzyme A + PA(i-12:0/a-25:0); enzyme: 1-acyl-sn-glycerol-3-phosphate acyltransferase epsilon (AGPAT5)
4. PA(i-12:0/a-25:0) + Cytidine triphosphate => CDP-DG(i-12:0/a-25:0) + Pyrophosphate; enzyme: Phosphatidate cytidylyltransferase 2 (CDS2); EC 2.7.7.41
5. CDP-DG(i-12:0/a-25:0) + Glycerol 3-phosphate => Cytidine monophosphate + PGP(i-12:0/a-25:0); enzyme: CDP-diacylglycerol--glycerol-3-phosphate 3-phosphatidyltransferase, mitochondrial (PGS1); EC 2.7.8.5
6. Water + PGP(i-12:0/a-25:0) => PG(i-12:0/a-25:0) + Phosphate; enzyme: Phosphatidylglycerophosphatase and protein-tyrosine phosphatase 1 (PTPMT1)
7. PG(i-12:0/a-25:0) + CDP-DG(i-17:0/a-21:0) => Cytidine monophosphate + CL(i-12:0/a-25:0/i-17:0/a-21:0); enzyme: Cardiolipin synthase (CRLS1)

Linked pathways
Glycolysis via Dihydroxyacetone phosphate

Proteins
Phosphatidate cytidylyltransferase 2 (CDS2, O95674); Cardiolipin synthase (CRLS1, Q9UJA2); CDP-diacylglycerol--glycerol-3-phosphate 3-phosphatidyltransferase, mitochondrial (PGS1, Q32NB8); Glycerol-3-phosphate acyltransferase 1, mitochondrial (GPAM, Q9HCL2); Glycerol-3-phosphate dehydrogenase [NAD(+)], cytoplasmic (GPD1, P21695); Phosphatidylglycerophosphatase and protein-tyrosine phosphatase 1 (PTPMT1, Q8WUK0); 1-acyl-sn-glycerol-3-phosphate acyltransferase epsilon (AGPAT5, Q9NUQ2)

Metabolites
Anteisopentacosanoyl-CoA; CDP-DG(i-12:0/a-25:0); CDP-DG(i-17:0/a-21:0); CL(i-12:0/a-25:0/i-17:0/a-21:0); Coenzyme A; Cytidine monophosphate; Cytidine triphosphate; Dihydroxyacetone phosphate; Glycerol 3-phosphate; Hydrogen Ion; Isododecanoyl-CoA; LPA(i-12:0/0:0); NAD; NADH; PA(i-12:0/a-25:0); PG(i-12:0/a-25:0); PGP(i-12:0/a-25:0); Phosphate; Pyrophosphate; Water

References
PMID 16678169, PMID 21173190, PMID 22409430, PMID 18238778, PMID 16460752, PMID 24549054, PMID 7772607, PMID 14702039, PMID 17974005